benzoyl-CoA degradation I (aerobic) in an organism or community that the file does not name
Subsystem of GCA_000828055.2 (dienerlab/2026_strain_course), a genome-scale metabolic model of an organism or community that the file does not name. It holds 42 reactions and 12 genes.

1. Succinyl-CoA:acetyl-CoA C-acyltransferase, EC 2.3.1.16, 2.3.1.9
   CoA + 3-Oxoadipyl-CoA => Acetyl-CoA + Succinyl-CoA  (cytosol)
   Genes: CP010523_2_1381 or CP010523_2_2150 or CP010523_2_2710 or CP010523_2_2763 or CP010523_2_2782 or CP010523_2_4885 or CP010523_2_843

2. (S)-3-Hydroxybutanoyl-CoA:NAD+ oxidoreductase, EC 1.1.1.35
   NAD + (S)-3-Hydroxybutyryl-CoA <=> H+ + NADH + Acetoacetyl-CoA  (cytosol)
   Genes: CP010523_2_1382 or CP010523_2_2784 or CP010523_2_4884

3. 3-Hydroxypropionyl-CoA hydro-lyase, EC 4.2.1.17
   3-Hydroxypropanoyl-CoA <=> H2O + Acrylyl-CoA  (cytosol)
   Genes: CP010523_2_1382 or CP010523_2_2785 or CP010523_2_2786 or CP010523_2_4884

4. 3-Hydroxyisopentyl-CoA hydro-lyase, EC 4.2.1.17
   3-Hydroxyisovaleryl-CoA <=> H2O + H+ + Dimethylacryloyl-CoA  (cytosol)
   Genes: CP010523_2_1382 or CP010523_2_2785 or CP010523_2_2786 or CP010523_2_4884

5. (S)-3-Hydroxydodecanoyl-CoA hydro-lyase, EC 4.2.1.17
   (S)-3-Hydroxydodecanoyl-CoA <=> H2O + (2E)-Dodecenoyl-CoA  (cytosol)
   Genes: CP010523_2_1382 or CP010523_2_2785 or CP010523_2_2786 or CP010523_2_4884

6. (2S,3S)-3-Hydroxy-2-methylbutanoyl-CoA hydro-liase, EC 4.2.1.17
   2-methyl-3-hydroxy-butyryl-CoA <=> H2O + Tiglyl-CoA  (cytosol)
   Genes: CP010523_2_1382 or CP010523_2_2785 or CP010523_2_2786 or CP010523_2_4884

7. Enoyl-CoA-hydratase-1, EC 4.2.1.17
   H2O + H+ + Tiglyl-CoA <=> 3-Hydroxy-2-methyl-butyryl-CoA  (cytosol)
   Genes: CP010523_2_1382 or CP010523_2_2785 or CP010523_2_2786 or CP010523_2_4884

8. (S)-3-Hydroxyisobutyryl-CoA hydro-lyase, EC 4.2.1.17
   H2O + Methacrylyl-CoA <=> (S)-3-Hydroxyisobutyryl-CoA  (cytosol)
   Genes: CP010523_2_1382 or CP010523_2_2785 or CP010523_2_2786 or CP010523_2_4884

9. (S)-3-Hydroxyhexadecanoyl-CoA:NAD+ oxidoreductase, EC 1.1.1.35
   NAD + (S)-3-Hydroxyhexadecanoyl-CoA <=> H+ + NADH + 3-Oxopalmitoyl-CoA  (cytosol)
   Genes: CP010523_2_1382 or CP010523_2_2784 or CP010523_2_4884

10. (S)-3-Hydroxyhexadecanoyl-CoA hydro-lyase, EC 4.2.1.17
   (S)-3-Hydroxyhexadecanoyl-CoA <=> H2O + (2E)-Hexadecenoyl-CoA  (cytosol)
   Genes: CP010523_2_1382 or CP010523_2_2785 or CP010523_2_2786 or CP010523_2_4884

11. (S)-3-Hydroxydodecanoyl-CoA:NAD+ oxidoreductase, EC 1.1.1.35
   NAD + (S)-3-Hydroxydodecanoyl-CoA <=> H+ + NADH + 3-Oxododecanoyl-CoA  (cytosol)
   Genes: CP010523_2_1382 or CP010523_2_2784 or CP010523_2_4884

12. (S)-Hydroxydecanoyl-CoA:NAD+ oxidoreductase, EC 1.1.1.35
   NAD + (S)-Hydroxydecanoyl-CoA <=> H+ + NADH + 3-Oxodecanoyl-CoA  (cytosol)
   Genes: CP010523_2_1382 or CP010523_2_2784 or CP010523_2_4884

13. (S)-Hydroxydecanoyl-CoA hydro-lyase, EC 4.2.1.17
   (S)-Hydroxydecanoyl-CoA <=> H2O + (2E)-Decenoyl-CoA  (cytosol)
   Genes: CP010523_2_1382 or CP010523_2_2785 or CP010523_2_2786 or CP010523_2_4884

14. (S)-Hydroxyoctanoyl-CoA:NAD+ oxidoreductase, EC 1.1.1.35
   NAD + (S)-Hydroxyoctanoyl-CoA <=> H+ + NADH + 3-Oxooctanoyl-CoA  (cytosol)
   Genes: CP010523_2_1382 or CP010523_2_2784 or CP010523_2_4884

15. (S)-Hydroxyoctanoyl-CoA hydro-lyase, EC 4.2.1.17
   (S)-Hydroxyoctanoyl-CoA <=> H2O + (2E)-Octenoyl-CoA  (cytosol)
   Genes: CP010523_2_1382 or CP010523_2_2785 or CP010523_2_2786 or CP010523_2_4884

16. (S)-Hydroxyhexanoyl-CoA:NAD+ oxidoreductase, EC 1.1.1.35
   NAD + (S)-Hydroxyhexanoyl-CoA <=> H+ + NADH + 3-Oxohexanoyl-CoA  (cytosol)
   Genes: CP010523_2_1382 or CP010523_2_2784 or CP010523_2_4884

17. (S)-Hydroxyhexanoyl-CoA hydro-lyase, EC 4.2.1.17
   (S)-Hydroxyhexanoyl-CoA <=> H2O + (2E)-Hexenoyl-CoA  (cytosol)
   Genes: CP010523_2_1382 or CP010523_2_2785 or CP010523_2_2786 or CP010523_2_4884

18. 3alpha,7alpha,24-trihydroxy-5beta-cholestanoyl-CoA:NAD+ oxidoreductase, EC 1.1.1.35
   NAD + 3alpha,7alpha,24-Trihydroxy-5beta-cholestanoyl-CoA <=> H+ + NADH + 3alpha,7alpha-Dihydroxy-5beta-24-oxocholestanoyl-CoA  (cytosol)
   Genes: CP010523_2_1382 or CP010523_2_2784 or CP010523_2_4884

19. 3alpha,7alpha,12alpha,24-tetrahydroxy-5beta-cholestanoyl-CoA:NAD+ oxidoreductase, EC 1.1.1.35
   NAD + 3alpha,7alpha,12alpha,24-Tetrahydroxy-5beta-cholestanoyl-CoA <=> H+ + NADH + 3alpha,7alpha,12alpha-Trihydroxy-5beta-24-oxocholestanoyl-CoA  (cytosol)
   Genes: CP010523_2_1382 or CP010523_2_2784 or CP010523_2_4884

20. 3alpha,7alpha,12alpha,24-tetrahydroxy-5beta-cholestanoyl-CoA:NAD+ oxidoreductase, EC 1.1.1.35
   NAD + (24R,25R)-3alpha,7alpha,12alpha,24-Tetrahydroxy-5beta-cholestan-26- oyl-CoA <=> H+ + NADH + 3alpha,7alpha,12alpha-Trihydroxy-5beta-24-oxocholestanoyl-CoA  (cytosol)
   Genes: CP010523_2_1382 or CP010523_2_2784 or CP010523_2_4884

21. (3S)-3-Hydroxyacyl-CoA:NAD+ oxidoreductase, EC 1.1.1.35
   NAD + (Hydroxymethylphenyl)succinyl-CoA <=> H+ + NADH + Benzoylsuccinyl-CoA  (cytosol)
   Genes: CP010523_2_1382 or CP010523_2_2784 or CP010523_2_4884

22. cis-2-Methyl-5-isopropylhexa-2,5-dienoyl-CoA hydro-lyase, EC 4.2.1.17
   H2O + cis-2-Methyl-5-isopropylhexa-2,5-dienoyl-CoA <=> 3-Hydroxy-2,6-dimethyl-5-methylene-heptanoyl-CoA  (cytosol)
   Genes: CP010523_2_1382 or CP010523_2_2785 or CP010523_2_2786 or CP010523_2_4884

23. trans-2-Methyl-5-isopropylhexa-2,5-dienoyl-CoA hydro-lyase, EC 4.2.1.17
   H2O + trans-2-Methyl-5-isopropylhexa-2,5-dienoyl-CoA <=> 3-Hydroxy-2,6-dimethyl-5-methylene-heptanoyl-CoA  (cytosol)
   Genes: CP010523_2_1382 or CP010523_2_2785 or CP010523_2_2786 or CP010523_2_4884

24. (S)-3-hydroxyacyl-CoA:NAD+ oxidoreductase, EC 1.1.1.35
   H+ + NADH + 3-Oxoadipyl-CoA => NAD + (3S)-3-Hydroxyadipyl-CoA  (cytosol)
   Genes: CP010523_2_1382 or CP010523_2_2784 or CP010523_2_4884

25. (3S)-3-hydroxyacyl-CoA hydro-lyase, EC 4.2.1.17
   H2O + 5-Carboxy-2-pentenoyl-CoA <=> H+ + (3S)-3-Hydroxyadipyl-CoA  (cytosol)
   Genes: CP010523_2_1382 or CP010523_2_2785 or CP010523_2_2786 or CP010523_2_4884

26. (3S)-3-Hydroxyacyl-CoA:NAD+ oxidoreductase, EC 1.1.1.35
   NAD + (S)-3-Hydroxyacyl-CoA <=> H+ + NADH + 3-Oxoacyl-CoA  (cytosol)
   Genes: CP010523_2_1382 or CP010523_2_2784 or CP010523_2_4884

27. (3S)-3-Hydroxyacyl-CoA hydro-lyase, EC 4.2.1.17
   (S)-3-Hydroxyacyl-CoA <=> H2O + trans-2-Enoyl-CoA  (cytosol)
   Genes: CP010523_2_1382 or CP010523_2_2785 or CP010523_2_2786 or CP010523_2_4884

28. (3R)-3-Hydroxyacyl-CoA hydro-lyase, EC 4.2.1.17
   (R)-3-Hydroxyacyl-CoA <=> H2O + cis-2,3-Dehydroacyl-CoA  (cytosol)
   Genes: CP010523_2_1382 or CP010523_2_2785 or CP010523_2_2786 or CP010523_2_4884

29. (S)-3-Hydroxytetradecanoyl-CoA:NAD+ oxidoreductase, EC 1.1.1.35
   H+ + NADH + 3-Oxotetradecanoyl-CoA => NAD + (S)-3-Hydroxytetradecanoyl-CoA  (cytosol)
   Genes: CP010523_2_1382 or CP010523_2_2784 or CP010523_2_4884

30. (S)-3-Hydroxytetradecanoyl-CoA hydro-lyase, EC 4.2.1.17
   (S)-3-Hydroxytetradecanoyl-CoA <=> H2O + (2E)-Tetradecenoyl-CoA  (cytosol)
   Genes: CP010523_2_1382 or CP010523_2_2785 or CP010523_2_2786 or CP010523_2_4884

31. rxn07679, EC 4.2.1.17
   3-Hydroxy-OPC8-CoA <=> H2O + trans-2-Enoyl-OPC8-CoA  (cytosol)
   Genes: CP010523_2_1382 or CP010523_2_2785 or CP010523_2_2786 or CP010523_2_4884

32. rxn07680, EC 1.1.1.35
   NAD + 3-Hydroxy-OPC8-CoA <=> H+ + NADH + 3-Oxo-OPC8-CoA  (cytosol)
   Genes: CP010523_2_1382 or CP010523_2_2784 or CP010523_2_4884

33. rxn07683, EC 4.2.1.17
   3-Hydroxy-OPC6-CoA <=> H2O + trans-2-Enoyl-OPC6-CoA  (cytosol)
   Genes: CP010523_2_1382 or CP010523_2_2785 or CP010523_2_2786 or CP010523_2_4884

34. rxn07684, EC 1.1.1.35
   NAD + 3-Hydroxy-OPC6-CoA <=> H+ + NADH + 3-Oxo-OPC6-CoA  (cytosol)
   Genes: CP010523_2_1382 or CP010523_2_2784 or CP010523_2_4884

35. rxn07687, EC 4.2.1.17
   3-Hydroxy-OPC4-CoA <=> H2O + trans-2-Enoyl-OPC4-CoA  (cytosol)
   Genes: CP010523_2_1382 or CP010523_2_2785 or CP010523_2_2786 or CP010523_2_4884

36. rxn07688, EC 1.1.1.35
   NAD + 3-Hydroxy-OPC4-CoA <=> H+ + NADH + 3-Oxo-OPC4-CoA  (cytosol)
   Genes: CP010523_2_1382 or CP010523_2_2784 or CP010523_2_4884

37. 3-hydroxy-5-methylhex-4-enoyl-CoA hydro-lyase, EC 4.2.1.17
   H2O + (2E)-5-Methylhexa-2,4-dienoyl-CoA <=> 3-Hydroxy-5-methylhex-4-enoyl-CoA  (cytosol)
   Genes: CP010523_2_1382 or CP010523_2_2785 or CP010523_2_2786 or CP010523_2_4884

38. 3-hydroxy-5-methylhex-4-enoyl-CoA:NAD+ oxidoreductase, EC 1.1.1.35
   NAD + 3-Hydroxy-5-methylhex-4-enoyl-CoA <=> H+ + NADH + 5-Methyl-3-oxo-4-hexenoyl-CoA  (cytosol)
   Genes: CP010523_2_1382 or CP010523_2_2784 or CP010523_2_4884

39. 3-hydroxyacyl-CoA dehydratase (3-hydroxyoctadecanoyl-CoA), EC 4.2.1.17
   (S)-3-Hydroxyoctadecanoyl-CoA <=> H2O + (2E)-Octadecenoyl-CoA  (cytosol)
   Genes: CP010523_2_1382 or CP010523_2_2785 or CP010523_2_2786 or CP010523_2_4884

40. 3-hydroxyacyl-CoA dehydrogenase (3-oxooctadecanoyl-CoA), EC 1.1.1.35
   NAD + (S)-3-Hydroxyoctadecanoyl-CoA => H+ + NADH + 3-Oxostearoyl-CoA  (cytosol)
   Genes: CP010523_2_1382 or CP010523_2_2784 or CP010523_2_4884

41. Enoyl-CoA hydratase, EC 4.2.1.17
   H2O + H+ + Methacrylyl-CoA <=> 3-Hydroxyisobutyryl-CoA  (cytosol)
   Genes: CP010523_2_1382 or CP010523_2_2785 or CP010523_2_2786 or CP010523_2_4884

42. 3-Hydroxy-2-methylpropanoate:NAD+ oxidoreductase, EC 1.1.1.35
   NAD + (2R)-3-hydroxy-2-methylpropanoate <=> H+ + NADH + (2S)-2-methyl-3-oxopropanoate  (cytosol)
   Genes: CP010523_2_1382 or CP010523_2_2784 or CP010523_2_4884

Genes: CP010523_2_1381, CP010523_2_2150, CP010523_2_2710, CP010523_2_2763, CP010523_2_2782, CP010523_2_4885, CP010523_2_843, CP010523_2_1382, CP010523_2_2784, CP010523_2_4884, CP010523_2_2785, CP010523_2_2786